Path2Models BMID000000140667: Pantothenate and CoA biosynthesis
Organism: Desulfotomaculum acetoxidans (strain ATCC 49208 / DSM 771 / VKM B-1644)
23 reactions and 39 genes.
The model assigns no subsystems; reactions are grouped by the KEGG pathway of their KEGG reaction, so a group may be only a fragment of its pathway. Arrows are two-way because the pipeline did not curate directions.

1. pyruvate:pyruvate acetaldehydetransferase (decarboxylating) (MNXR392_i), EC 2.2.1.6, 4.1.3.18
   H(+) + 2 pyruvate <=> CO(2) + 2-acetyllactate  (intracellular)
   Genes: Dtox_0590 or Dtox_0591 or Dtox_0594 or Dtox_3745 or MetaCyc_GHUF_606_MONOMER or MetaCyc_GHUF_607_MONOMER or MetaCyc_GHUF_610_MONOMER or MetaCyc_GHUF_3836_MONOMER

2. 2,3-Dihydroxy-3-methylbutanoate:NADP+ oxidoreductase (isomerizing) (MNXR3145_i), EC 1.1.1.86
   H(+) + 2-acetyllactate + NADPH <=> NADP(+) + 2,3-dihydroxy-3-methylbutanoate  (intracellular)
   Genes: Dtox_0593 or MetaCyc_GHUF_609_MONOMER

3. 2,3-Dihydroxy-3-methylbutanoate hydro-lyase (MNXR1535_i), EC 4.2.1.9
   2,3-dihydroxy-3-methylbutanoate <=> H2O + 3-methyl-2-oxobutanoate  (intracellular)
   Genes: Dtox_0589 or MetaCyc_GHUF_605_MONOMER

4. L-Valine:2-oxoglutarate aminotransferase (MNXR32586_i), EC 2.6.1.42, 2.6.1.6
   3-methyl-2-oxobutanoate + L-glutamate <=> L-valine zwitterion + 2-oxoglutarate  (intracellular)
   Genes: Dtox_0588 or Dtox_4189 or MetaCyc_GHUF_604_MONOMER

5. 5,10-Methylenetetrahydrofolate:3-methyl-2-oxobutanoate hydroxymethyltransferase (MNXR3626_i), EC 2.1.2.11
   (6R)-5,10-methylenetetrahydrofolate + H2O + 3-methyl-2-oxobutanoate <=> (6S)-5,6,7,8-tetrahydrofolate + 2-dehydropantoate  (intracellular)
   Genes: Dtox_0240 or MetaCyc_GHUF_245_MONOMER

6. (R)-Pantoate:NADP+ 2-oxidoreductase (MNXR1788_i), EC 1.1.1.169
   H(+) + NADPH + 2-dehydropantoate <=> NADP(+) + (R)-pantoate  (intracellular)
   Genes: Dtox_1567 or MetaCyc_GHUF_1610_MONOMER

7. 5,6-Dihydrouracil:NADP+ oxidoreductase (MNXR1810_i), EC 1.3.1.1, 1.3.1.2
   H(+) + uracil + NADPH <=> NADP(+) + 5,6-dihydrouracil  (intracellular)

8. 5,6-Dihydrouracil amidohydrolase (MNXR1580_i), EC 3.5.2.2
   H2O + 5,6-dihydrouracil <=> H(+) + N-carbamoyl-beta-alaninate  (intracellular)
   Genes: MetaCyc_GHUF_2189_MONOMER

9. N-Carbamoyl-beta-alanine amidohydrolase (MNXR5290_i), EC 3.5.1.6
   2 H(+) + H2O + N-carbamoyl-beta-alaninate <=> CO(2) + beta-alanine zwitterion + NH4(+)  (intracellular)
   Genes: MetaCyc_GHUF_1855_MONOMER

10. (R)-Pantoate:beta-alanine ligase (AMP-forming) (MNXR4088_i), EC 6.3.2.1
   H(+) + diphosphate(3-) + AMP + (R)-pantothenate <=> beta-alanine zwitterion + ATP + (R)-pantoate  (intracellular)
   Genes: Dtox_0241 or MetaCyc_GHUF_246_MONOMER

11. L-aspartate 1-carboxy-lyase (beta-alanine-forming) (MNXR855_i), EC 4.1.1.11, 4.1.1.15
   H(+) + L-aspartate(1-) <=> CO(2) + beta-alanine zwitterion  (intracellular)
   Genes: Dtox_0242 or MetaCyc_GHUF_247_MONOMER

12. Pantothenate amidohydrolase (MNXR6078_i), EC 3.5.1.22
   H2O + (R)-pantothenate <=> beta-alanine zwitterion + (R)-pantoate  (intracellular)
   Genes: Dtox_0241

13. N-[(R)-4'-Phosphopantothenoyl]-L-cysteine carboxy-lyase (MNXR4382_i), EC 4.1.1.36
   H(+) + N-[(R)-4-phosphonatopantothenoyl]-L-cysteinate <=> CO(2) + D-pantetheine 4'-phosphate  (intracellular)
   Genes: Dtox_2316 or MetaCyc_GHUF_2381_MONOMER

14. ATP:pantothenate 4'-phosphotransferase (MNXR5843_i), EC 2.7.1.33, 2.7.1.34
   H(+) + D-pantetheine 4'-phosphate + ADP <=> pantetheine + ATP  (intracellular)
   Genes: Dtox_0246

15. ATP:pantetheine-4'-phosphate adenylyltransferase (MNXR4514_i), EC 2.7.7.3
   H(+) + ATP + D-pantetheine 4'-phosphate <=> diphosphate(3-) + 3'-dephospho-CoA(2-)  (intracellular)
   Genes: Dtox_1168 or MetaCyc_GHUF_1188_MONOMER

16. ATP:dephospho-CoA 3'-phosphotransferase (MNXR1772_i), EC 2.7.1.24
   H(+) + CoA + ADP <=> ATP + 3'-dephospho-CoA(2-)  (intracellular)
   Genes: Dtox_2418 or MetaCyc_GHUF_2484_MONOMER

17. Dephospho-CoA nucleotidohydrolase (MNXR1773_i), EC 3.6.1.9
   H2O + 3'-dephospho-CoA(2-) <=> 2 H(+) + AMP + D-pantetheine 4'-phosphate  (intracellular)
   Genes: Dtox_1168

18. [Acyl-carrier-protein] 4'-pantetheine-phosphohydrolase (MNXR35616_i), EC 3.1.4.14
   H2O + holo-[acyl-carrier protein] <=> apo-[acyl-carrier protein] + D-pantetheine 4'-phosphate  (intracellular)

19. CoA:apo-[acyl-carrier-protein] pantetheinephosphotransferase (MNXR35618_i), EC 2.7.8.-, 2.7.8.7
   CoA + apo-[acyl-carrier protein] <=> adenosine 3',5'-bisphosphate + holo-[acyl-carrier protein]  (intracellular)
   Genes: Dtox_3772 or Dtox_0929 or Dtox_2677 or MetaCyc_GHUF_949_MONOMER or MetaCyc_GHUF_2744_MONOMER or MetaCyc_GHUF_3863_MONOMER

20. (R)-4'-Phosphopantothenate:L-cysteine ligase (MNXR4401_i), EC 6.3.2.5
   H(+) + diphosphate(3-) + AMP + N-[(R)-4-phosphonatopantothenoyl]-L-cysteinate <=> ATP + (R)-4'-phosphopantothenate + L-cysteine zwitterion  (intracellular)
   Genes: Dtox_2316

21. (R)-4'-Phosphopantothenate:L-cysteine ligase (MNXR4400_i), EC 6.3.2.5
   (R)-4'-phosphopantothenate + L-cysteine zwitterion + CTP(3-) <=> H(+) + diphosphate(3-) + CMP + N-[(R)-4-phosphonatopantothenoyl]-L-cysteinate  (intracellular)
   Genes: Dtox_2316 or MetaCyc_GHUF_2381_MONOMER

22. ATP:pantothenate 4'-phosphotransferase (MNXR15661_i), EC 2.7.1.33
   H(+) + N-[(R)-4-phosphonatopantothenoyl]-L-cysteinate + ADP <=> ATP + N-[(R)-pantothenoyl]-L-cysteinate  (intracellular)
   Genes: Dtox_0246

23. ATP:pantothenate 4'-phosphotransferase (MNXR4362_i), EC 2.7.1.33
   H(+) + (R)-4'-phosphopantothenate + ADP <=> ATP + (R)-pantothenate  (intracellular)
   Genes: Dtox_0246 or MetaCyc_GHUF_251_MONOMER